Phosphonate and phosphinate metabolism in Lactiplantibacillus plantarum
Subsystem of Lactobacillus plantarum strain Lp998 (Tjmoutinho/Lactobacillus), a genome-scale metabolic model of Lactiplantibacillus plantarum. It holds 3 reactions and 3 genes.
The model file names no subsystems; reactions are grouped by the subsystem or pathway that their identifiers have in BiGG, VMH, KEGG or MetaCyc, so a group may be only a fragment of its pathway.

1. CTP:ethanolamine-phosphate cytidylyltransferase, EC 2.7.7.14
   CTP + Ciliatine <-> PPi + H+ + CMPciliatine  (cytosol)
   Genes: 1590_._484_._peg_._1941

2. (2-Aminoethyl)phosphonate:pyruvate aminotransferase, EC 2.6.1.37
   Pyruvate + Ciliatine <-> L-Alanine + Phosphonoacetaldehyde  (cytosol)
   Genes: 1590_._484_._peg_._2654

3. 2-Phosphonoacetaldehyde phosphonohydrolase, EC 3.11.1.1
   H2O + Phosphonoacetaldehyde -> Phosphate + H+ + Acetaldehyde  (cytosol)
   Genes: 1590_._484_._peg_._2655